Pathway: RNA polymerase - Sphingobium sp. YBL2
KEGG pathway syb03020
Organism: Sphingobium sp. YBL2 (Prokaryotes > Bacteria > Alphaproteobacteria > Sphingobium)
Projected from a reference pathway through KEGG orthologs, so not all of it need apply to this organism.
Only part of this genome's gene assignments is listed here.
Class: Genetic Information Processing > Transcription

[Genes]
  TZ53_10860: DNA-directed RNA polymerase subunit alpha [K03040; EC 2.7.7.6]
  TZ53_13660: DNA-directed RNA polymerase subunit beta [K03043; EC 2.7.7.6]
  TZ53_13655: DNA-directed RNA polymerase subunit beta' [K03046; EC 2.7.7.6]
  TZ53_08445: DNA-directed RNA polymerase subunit omega [K03060; EC 2.7.7.6]
